A KEGG organism pathway
Organism: Salvia hispanica (chia) (Eukaryotes > Plants > Eudicots > Mint family) (part 4 of 6)
The steps and any description are KEGG's general ones. This genome's genes are matched to them by orthology.

[Further reactions]
  13(S)-HPOT <=> 3-Hexenal + 12-Oxo-9(Z)-dodecenoic acid. 13(S)-HPOT <=> 12-Oxo-9(Z)-dodecenoic acid + 3-Hexenal (R07870). Catalysed by hydroperoxide lyase: 125188436, 125195839.
  3-Hexenal <=> 3-Hexenol. 3-Hexenal + NADH + H+ <=> 3-Hexenol + NAD+ (R10783, EC 1.1.1.1). Catalysed by alcohol dehydrogenase class-P: ADH1 (125221745), 125222372.
  Mandelonitrile <=> Hydrogen cyanide. Mandelonitrile <=> Hydrogen cyanide + Benzaldehyde (R01767, EC 4.1.2.10). Catalysed by (R)-mandelonitrile lyase: 125187800, 125208472.
  L-Cysteine + Hydrogen cyanide <=> 3-Cyano-L-alanine. L-Cysteine + Hydrogen cyanide <=> Hydrogen sulfide + 3-Cyano-L-alanine (R03524, EC 4.4.1.9). Catalysed by L-3-cyanoalanine synthase/ cysteine synthase: CYSC1.
  3-Cyano-L-alanine <=> L-Aspartate. 3-Cyano-L-alanine + 2 H2O <=> L-Aspartate + Ammonia (R00486, EC 3.5.5.4). Catalysed by beta-cyano-L-alanine hydratase/nitrilase: NIT4 (125188274).
  L-Aspartate <=> Oxaloacetate. L-Aspartate + 2-Oxoglutarate <=> Oxaloacetate + L-Glutamate (R00355, EC 2.6.1.1). Catalysed by aspartate aminotransferase, chloroplastic: ASP5; aspartate aminotransferase, cytoplasmic: 125188572, 125197212; aspartate aminotransferase, mitochondrial: ASP1.
  Oxaloacetate <=> Phosphoenolpyruvate. ATP + Oxaloacetate <=> ADP + Phosphoenolpyruvate + CO2 (R00341, EC 4.1.1.49). Catalysed by phosphoenolpyruvate carboxykinase (ATP): 125200807, 125219990, 125222233.
  Pyruvate <=> Phosphoenolpyruvate. ATP + Pyruvate <=> ADP + Phosphoenolpyruvate (R00200, EC 2.7.1.40). Catalysed by pyruvate kinase: 125192408, 125201036, 125208465, PKP3 (125208898), 125210941, 125211458, 125211536, 125211537, 125211983, 125214039, 125215582, 125216158, PKP-BETA1 (125216226), 125223222, PKP-ALPHA (125223327), 125223895.
  Pyruvate <=> Acetyl-CoA. Pyruvate + CoA + NAD+ <=> Acetyl-CoA + CO2 + NADH + H+ (R00209, EC 1.2.1.104). Catalysed by pyruvate dehydrogenase E1 component subunit alpha: 125188973, 125197323, 125207555, 125223244; pyruvate dehydrogenase E1 component subunit beta: 125188922, 125196267, 125201882, 125202643, 125208933, 125214716; dihydrolipoyl dehydrogenase: 125185625, 125193974, 125204816, 125205348, 125205643, 125214654; pyruvate dehydrogenase E2 component (dihydrolipoyllysine-residue acetyltransferase): 125187557, 125188610, 125207387, 125207475, 125209137, LTA2 (125209888), LTA3 (125213679), 125223156.
  Phenylacetothiohydroximate <=> Benzyl-desulfoglucosinolate. UDP-glucose + Phenylacetothiohydroximate <=> UDP + Desulfoglucotropeolin (R03213, EC 2.4.1.195). Catalysed by N-hydroxythioamide S-beta-glucosyltransferase: UGT74B1 (125205543).
  Caffeate <=> Caffeoyl-CoA. ATP + Caffeate + CoA <=> AMP + Diphosphate + Caffeoyl-CoA (R01943, EC 6.2.1.12). Catalysed by 4-coumarate--CoA ligase: 125186721, 125188747, 125190709, 125192495, 125192837, ACOS5, 125193655, 125196875, 125199515, 125205205, 125210079, 125213344, 125214015, 125216366, 125222862, 125223301.
  Caffeate <=> Ferulate. S-Adenosyl-L-methionine + Caffeate <=> S-Adenosyl-L-homocysteine + Ferulate (R03366, EC 2.1.1.68). Catalysed by caffeic acid 3-O-methyltransferase / acetylserotonin O-methyltransferase / flavone 3'-O-methyltransferase: 125197435, 125209845, 125212956, 125217723.
  Ferulate <=> Feruloyl-CoA. ATP + Ferulate + CoA <=> AMP + Diphosphate + Feruloyl-CoA (R02194, EC 6.2.1.12). Catalysed by 4-coumarate--CoA ligase: 125186721, 125188747, 125190709, 125192495, 125192837, ACOS5, 125193655, 125196875, 125199515, 125205205, 125210079, 125213344, 125214015, 125216366, 125222862, 125223301.
  5-Hydroxyferuloyl-CoA <=> 5-Hydroxyconiferaldehyde. 5-Hydroxyferuloyl-CoA + NADPH + H+ <=> 5-Hydroxyconiferaldehyde + CoA + NADP+ (R06569, EC 1.2.1.44). Catalysed by cinnamoyl-CoA reductase: 125191244.
  5-Hydroxyconiferaldehyde <=> 5-Hydroxyconiferyl alcohol. 5-Hydroxyconiferaldehyde + NADPH + H+ <=> 5-Hydroxyconiferyl alcohol + NADP+ (R06570, EC 1.1.1.195). Catalysed by cinnamyl-alcohol dehydrogenase: 125185633, 125191014, 125193221, 125201756, 125213380, 125217846; cinnamyl-alcohol dehydrogenase: 125187784, 125193176, 125200971, 125208425, 125210991.
  5-Hydroxyconiferyl alcohol <=> Sinapyl alcohol. 5-Hydroxyconiferyl alcohol + S-Adenosyl-L-methionine <=> Sinapyl alcohol + S-Adenosyl-L-homocysteine (R06577, EC 2.1.1.68). Catalysed by caffeic acid 3-O-methyltransferase / acetylserotonin O-methyltransferase / flavone 3'-O-methyltransferase: 125197435, 125209845, 125212956, 125217723.
  Sinapyl alcohol <=> Syringyl lignin (R03919, EC 1.11.1.7). Catalysed by peroxidase: 125185198, 125186884, 125187330, 125187392, RHS18 (125187714), 125187985, 125189958, 125191025, 125191101, 125192123, 125192948, 125193262, 125193268, 125193731, 125193828, 125194584, 125194587, 125195027, 125195223, 125196708, 125196775, 125197466, 125198975, 125200438, 125201231, PRXR1 (125201522), 125202024, 125202075, 125202392, 125203159, 125203514, 125203811, 125204121, 125204281, 125205229, 125207133, 125207467, 125208052, 125208305, 125210533, 125211466, 125211688, 125211690, 125211795, 125211798, 125212014, 125212379, 125213251, 125213435, 125213611, 125213803, 125213865, 125214490, 125214568, 125214794, 125215717, 125216083, PRX52 (125216147), 125218211, 125219722, 125219871, 125220054, 125220073, 125220297, 125221354, 125222649, 125222788, 125223964; peroxiredoxin 6: PER1 (125192611).
  5-Hydroxyferuloyl-CoA <=> Sinapoyl-CoA. 5-Hydroxyferuloyl-CoA + S-Adenosyl-L-methionine <=> Sinapoyl-CoA + S-Adenosyl-L-homocysteine (R06578, EC 2.1.1.104). Catalysed by caffeoyl-CoA O-methyltransferase: 125196018, 125196257, 125196259, 125196797, 125199489, 125215650, CCOAOMT1.
  Scopoletin <=> Scopolin. UDP-glucose + Scopoletin <=> UDP + Scopolin (R03594, EC 2.4.1.128). Catalysed by scopoletin glucosyltransferase: 125217916, 125218668, 125219014, 125219546, 125222947, 125224262.
  Ferulate <=> 5-Hydroxyferulic acid. Ferulate + NADPH + H+ + Oxygen <=> 5-Hydroxyferulic acid + NADP+ + H2O (R07440, EC 1.14.13.-). Catalysed by ferulate-5-hydroxylase: 125200894, 125209781, 125215264.
  5-Hydroxyferulic acid <=> Sinapate. S-Adenosyl-L-methionine + 5-Hydroxyferulic acid <=> S-Adenosyl-L-homocysteine + Sinapate (R02379, EC 2.1.1.68). Catalysed by caffeic acid 3-O-methyltransferase / acetylserotonin O-methyltransferase / flavone 3'-O-methyltransferase: 125197435, 125209845, 125212956, 125217723.
  Sinapate <=> Sinapoyl-CoA. ATP + Sinapate + CoA <=> AMP + Diphosphate + Sinapoyl-CoA (R02221, EC 6.2.1.12). Catalysed by 4-coumarate--CoA ligase: 125186721, 125188747, 125190709, 125192495, 125192837, ACOS5, 125193655, 125196875, 125199515, 125205205, 125210079, 125213344, 125214015, 125216366, 125222862, 125223301.
  5-Hydroxyferulic acid <=> 5-Hydroxyferuloyl-CoA. 5-Hydroxyferulic acid + CoA + ATP <=> 5-Hydroxyferuloyl-CoA + AMP + Diphosphate (R06583, EC 6.2.1.12). Catalysed by 4-coumarate--CoA ligase: 125186721, 125188747, 125190709, 125192495, 125192837, ACOS5, 125193655, 125196875, 125199515, 125205205, 125210079, 125213344, 125214015, 125216366, 125222862, 125223301.
  L-Tyrosine <=> 3,4-Dihydroxy-L-phenylalanine. Oxygen + 2 L-Tyrosine <=> 2 3,4-Dihydroxy-L-phenylalanine (R00031, EC 1.10.3.1). Catalysed by polyphenol oxidase: 125191982, 125200809, 125200810, 125202666, 125203561, 125203810, 125207045, 125207049, 125208008, 125208524.
  3,4-Dihydroxy-L-phenylalanine <=> Dopamine. 3,4-Dihydroxy-L-phenylalanine <=> Dopamine + CO2 (R02080, EC 4.1.1.28). Catalysed by aromatic-L-amino-acid/L-tryptophan decarboxylase: 125186894, 125187762, 125193721, TYRDC.
  Dopamine <=> 3,4-Dihydroxyphenylacetaldehyde. Dopamine + H2O + Oxygen <=> 3,4-Dihydroxyphenylacetaldehyde + Ammonia + Hydrogen peroxide (R04300, EC 1.4.3.21). Catalysed by primary-amine oxidase: 125187820, 125188034, 125188259, 125189149, 125192234.
  L-Tyrosine <=> 3-(4-Hydroxyphenyl)pyruvate. L-Tyrosine + 2-Oxoglutarate <=> 3-(4-Hydroxyphenyl)pyruvate + L-Glutamate (R00734, EC 2.6.1.1, 2.6.1.5, 2.6.1.9). Catalysed by aspartate aminotransferase, chloroplastic: ASP5; tyrosine aminotransferase: 125187248, 125187295, 125187371, 125187372, 125187373, 125187852, 125191168, 125191380, TAT7, 125197065, 125207629; histidinol-phosphate aminotransferase: 125208678; aspartate aminotransferase, cytoplasmic: 125188572, 125197212; aspartate aminotransferase, mitochondrial: ASP1; bifunctional aspartate aminotransferase and glutamate/aspartate-prephenate aminotransferase: AAT.
  L-Tyrosine <=> Tyramine. L-Tyrosine <=> Tyramine + CO2 (R00736, EC 4.1.1.28). Catalysed by aromatic-L-amino-acid/L-tryptophan decarboxylase: 125186894, 125187762, 125193721, TYRDC.
  Caffeic aldehyde <=> Caffeoyl-CoA. Caffeic aldehyde + CoA + NADP+ <=> Caffeoyl-CoA + NADPH + H+ (R01941, EC 1.2.1.44). Catalysed by cinnamoyl-CoA reductase: 125191244.
  Caffeic aldehyde <=> Caffeyl alcohol. Caffeic aldehyde + NADPH + H+ <=> Caffeyl alcohol + NADP+ (R06571, EC 1.1.1.195). Catalysed by cinnamyl-alcohol dehydrogenase: 125185633, 125191014, 125193221, 125201756, 125213380, 125217846.
  Caffeyl alcohol <=> Coniferyl alcohol. Caffeyl alcohol + S-Adenosyl-L-methionine <=> Coniferyl alcohol + S-Adenosyl-L-homocysteine (R06575, EC 2.1.1.68). Catalysed by caffeic acid 3-O-methyltransferase / acetylserotonin O-methyltransferase / flavone 3'-O-methyltransferase: 125197435, 125209845, 125212956, 125217723.
  Coniferyl alcohol <=> Coniferin. UDP-glucose + Coniferyl alcohol <=> UDP + Coniferin (R02594, EC 2.4.1.111). Catalysed by coniferyl-alcohol glucosyltransferase: UGT72E1 (125211862).
  Coniferyl alcohol <=> Guaiacyl lignin (R02596, EC 1.11.1.7). Catalysed by peroxidase: 125185198, 125186884, 125187330, 125187392, RHS18, 125187985, 125189958, 125191025, 125191101, 125192123, 125192948, 125193262, 125193268, 125193731, 125193828, 125194584, 125194587, 125195027, 125195223, 125196708, 125196775, 125197466, 125198975, 125200438, 125201231, PRXR1, 125202024, 125202075, 125202392, 125203159, 125203514, 125203811, 125204121, 125204281, 125205229, 125207133, 125207467, 125208052, 125208305, 125210533, 125211466, 125211688, 125211690, 125211795, 125211798, 125212014, 125212379, 125213251, 125213435, 125213611, 125213803, 125213865, 125214490, 125214568, 125214794, 125215717, 125216083, PRX52, 125218211, 125219722, 125219871, 125220054, 125220073, 125220297, 125221354, 125222649, 125222788, 125223964; peroxiredoxin 6: PER1.
  Coniferyl alcohol <=> 5-Hydroxyconiferyl alcohol. Coniferyl alcohol + NADPH + H+ + Oxygen <=> 5-Hydroxyconiferyl alcohol + NADP+ + H2O (R06573, EC 1.14.13.-). Catalysed by ferulate-5-hydroxylase: 125200894, 125209781, 125215264.
  Caffeic aldehyde <=> Coniferyl aldehyde. Caffeic aldehyde + S-Adenosyl-L-methionine <=> Coniferyl aldehyde + S-Adenosyl-L-homocysteine (R06574, EC 2.1.1.68). Catalysed by caffeic acid 3-O-methyltransferase / acetylserotonin O-methyltransferase / flavone 3'-O-methyltransferase: 125197435, 125209845, 125212956, 125217723.
  Coniferyl aldehyde <=> Ferulate. Coniferyl aldehyde + H2O + NAD+ <=> Ferulate + NADH + H+ (R05700, EC 1.2.1.68). Catalysed by coniferyl-aldehyde dehydrogenase: 125190053, ALDH2C4 (125195646), 125219580, 125223209, 125223932.
  Coniferyl aldehyde <=> Ferulate. Coniferyl aldehyde + H2O + NADP+ <=> Ferulate + NADPH + H+ (R05701, EC 1.2.1.68). Catalysed by coniferyl-aldehyde dehydrogenase: 125190053, ALDH2C4, 125219580, 125223209, 125223932.
  4-Coumaryl alcohol <=> 4-Hydroxycinnamyl alcohol 4-D-glucoside. UDP-glucose + 4-Coumaryl alcohol <=> UDP + 4-Hydroxycinnamyl alcohol 4-D-glucoside (R04005, EC 2.4.1.111). Catalysed by coniferyl-alcohol glucosyltransferase: UGT72E1.
  4-Coumaryl alcohol <=> p-Hydroxyphenyl lignin (R04007, EC 1.11.1.7). Catalysed by peroxidase: 125185198, 125186884, 125187330, 125187392, RHS18, 125187985, 125189958, 125191025, 125191101, 125192123, 125192948, 125193262, 125193268, 125193731, 125193828, 125194584, 125194587, 125195027, 125195223, 125196708, 125196775, 125197466, 125198975, 125200438, 125201231, PRXR1, 125202024, 125202075, 125202392, 125203159, 125203514, 125203811, 125204121, 125204281, 125205229, 125207133, 125207467, 125208052, 125208305, 125210533, 125211466, 125211688, 125211690, 125211795, 125211798, 125212014, 125212379, 125213251, 125213435, 125213611, 125213803, 125213865, 125214490, 125214568, 125214794, 125215717, 125216083, PRX52, 125218211, 125219722, 125219871, 125220054, 125220073, 125220297, 125221354, 125222649, 125222788, 125223964; peroxiredoxin 6: PER1.
  5-O-Caffeoylshikimic acid <=> Caffeate. 5-O-Caffeoylshikimic acid + H2O <=> Caffeate + Shikimate (R10701, EC 3.1.1.-). Catalysed by caffeoylshikimate esterase: 125188215, 125188488, 125193637, 125202719, 125205675, LYSOPL2 (125207771), 125210913, 125212271, 125224322.
  Sinapoyl aldehyde <=> Sinapoyl-CoA. Sinapoyl aldehyde + CoA + NADP+ <=> Sinapoyl-CoA + NADPH + H+ (R02220, EC 1.2.1.44). Catalysed by cinnamoyl-CoA reductase: 125191244.
  Sinapoyl aldehyde <=> Sinapate. Sinapoyl aldehyde + NAD+ + H2O <=> Sinapate + NADH + H+ (R07441, EC 1.2.1.68). Catalysed by coniferyl-aldehyde dehydrogenase: 125190053, ALDH2C4, 125219580, 125223209, 125223932.
  Sinapoyl aldehyde <=> Sinapate. Sinapoyl aldehyde + NADP+ + H2O <=> Sinapate + NADPH + H+ (R07442, EC 1.2.1.68). Catalysed by coniferyl-aldehyde dehydrogenase: 125190053, ALDH2C4, 125219580, 125223209, 125223932.
  Geranylgeranyl diphosphate <=> Phytyl diphosphate. Geranylgeranyl diphosphate + 3 H+ + 3 NADPH <=> Phytyl diphosphate + 3 NADP+ (R02063, EC 1.3.1.83). Catalysed by geranylgeranyl diphosphate/geranylgeranyl-bacteriochlorophyllide a reductase: 125208823, 125222222.
  Geranylgeranyl diphosphate <=> all-trans-Nonaprenyl diphosphate. Geranylgeranyl diphosphate + 5 Isopentenyl diphosphate <=> all-trans-Nonaprenyl diphosphate + 5 Diphosphate (R09251, EC 2.5.1.85). Catalysed by all-trans-nonaprenyl-diphosphate synthase: 125196618, 125215398.
  Geranylgeranyl diphosphate <=> (E,E)-Geranyllinalool. Geranylgeranyl diphosphate + H2O <=> (E,E)-Geranyllinalool + Diphosphate (R10533, EC 4.2.3.144). Catalysed by geranyllinalool synthase: 125187743, 125209176.
  (E,E)-Geranyllinalool <=> (E,E)-4,8,12-Trimethyltrideca-1,3,7,11-tetraene. (E,E)-Geranyllinalool + [Reduced NADPH---hemoprotein reductase] + Oxygen <=> (E,E)-4,8,12-Trimethyltrideca-1,3,7,11-tetraene + But-3-en-2-one + [Oxidized NADPH---hemoprotein reductase] + 2 H2O (R10562, EC 1.14.14.58). Catalysed by trimethyltridecatetraene/dimethylnonatriene synthase: 125209099.
  ent-8alpha-Hydroxylabd-13-en-15-yl diphosphate <=> ent-13-epi-Manoyl oxide. ent-8alpha-Hydroxylabd-13-en-15-yl diphosphate <=> ent-13-epi-Manoyl oxide + Diphosphate (R11851, EC 4.2.3.186). Catalysed by ent-13-epi-manoyl oxide synthase: 125207091, 125207100.
  Geranylgeranyl diphosphate <=> (-)-Kolavenyl diphosphate (R11869, EC 5.5.1.28). Catalysed by (-)-kolavenyl diphosphate synthase: 125188980, 125217217.
  ent-7alpha-Hydroxykaur-16-en-19-oic acid <=> 6beta,7beta-Dihydroxykaurenoic acid. ent-7alpha-Hydroxykaur-16-en-19-oic acid + [Reduced NADPH---hemoprotein reductase] + Oxygen <=> 6beta,7beta-Dihydroxykaurenoic acid + [Oxidized NADPH---hemoprotein reductase] + H2O (R06296, EC 1.14.14.107). Catalysed by ent-kaurenoic acid monooxygenase: 125185352, 125196715, 125202130, 125202734.
  all-trans-Neurosporene <=> beta-Zeacarotene (R04801, EC 5.5.1.19). Catalysed by lycopene beta-cyclase: LYC.
  Dimethylallyl diphosphate <=> tRNA containing 6-isopentenyladenosine. Dimethylallyl diphosphate + tRNA adenine <=> Diphosphate + tRNA containing 6-isopentenyladenosine (R01122, EC 2.5.1.75). Catalysed by tRNA dimethylallyltransferase: IPT9 (125203418), IPT2 (125210673).
  cis-Zeatin <=> O-beta-D-Glucopyranosyl-cis-zeatin. UDP-glucose + cis-Zeatin <=> UDP + O-beta-D-Glucopyranosyl-cis-zeatin (R07260, EC 2.4.1.215). Catalysed by cis-zeatin O-glucosyltransferase: 125189125, 125189428, 125191202, 125197883, 125204765, 125204928, 125207559, 125207768, 125208114, 125208319, 125215823.
  Dimethylallyl diphosphate <=> N6-(delta2-Isopentenyl)-adenosine 5'-monophosphate. Dimethylallyl diphosphate + AMP <=> Diphosphate + N6-(delta2-Isopentenyl)-adenosine 5'-monophosphate (R04038, EC 2.5.1.27). Catalysed by adenylate dimethylallyltransferase (cytokinin synthase): 125191349, 125192818, 125208033, IPT3 (125218896), 125219452, 125219798.
  N6-(delta2-Isopentenyl)-adenosine 5'-monophosphate <=> trans-Zeatin riboside monophosphate. N6-(delta2-Isopentenyl)-adenosine 5'-monophosphate + [Reduced NADPH---hemoprotein reductase] + Oxygen <=> trans-Zeatin riboside monophosphate + [Oxidized NADPH---hemoprotein reductase] + H2O (R08055). Catalysed by cytokinin trans-hydroxylase: 125212816, 125218647.
  Dihydrozeatin <=> Dihydrozeatin-O-glucoside. Dihydrozeatin + UDP-glucose <=> Dihydrozeatin-O-glucoside + UDP (R08076, EC 2.4.1.-). Catalysed by UDP-glucosyltransferase 73C: 125202401, 125202527, 125207917, 125208791.
  N6-(Delta2-Isopentenyl)-adenine <=> Adenine. N6-(Delta2-Isopentenyl)-adenine + H2O + Acceptor <=> Adenine + 3-Methyl-2-butenal + Reduced acceptor (R05708, EC 1.5.99.12). Catalysed by cytokinin dehydrogenase: 125189293, 125189430, 125191846, 125197211, 125197440, 125197472, CKX1 (125205780), CKX7 (125215838), 125216365, 125222800.
  Dimethylallyl diphosphate <=> Isopentenyladenosine-5'-triphosphate. Dimethylallyl diphosphate + ATP <=> Isopentenyladenosine-5'-triphosphate + Diphosphate (R08051, EC 2.5.1.112). Catalysed by adenylate dimethylallyltransferase (cytokinin synthase): 125191349, 125192818, 125208033, IPT3, 125219452, 125219798.
  Isopentenyladenosine-5'-triphosphate <=> trans-Zeatin riboside triphosphate. Isopentenyladenosine-5'-triphosphate + [Reduced NADPH---hemoprotein reductase] + Oxygen <=> trans-Zeatin riboside triphosphate + [Oxidized NADPH---hemoprotein reductase] + H2O (R08053). Catalysed by cytokinin trans-hydroxylase: 125212816, 125218647.
  Dimethylallyl diphosphate <=> 1-Hydroxy-2-methyl-2-butenyl 4-diphosphate. Dimethylallyl diphosphate + 2 Oxidized ferredoxin + H2O <=> 1-Hydroxy-2-methyl-2-butenyl 4-diphosphate + 2 Reduced ferredoxin + 2 H+ (R08210, EC 1.17.7.4). Catalysed by 4-hydroxy-3-methylbut-2-en-1-yl diphosphate reductase: 125187942, 125188750, 125190349, 125190558.
  Menaquinone <=> Menaquinol. Menaquinone + H+ + NADH <=> Menaquinol + NAD+ (R02964, EC 1.6.5.2). Catalysed by NAD(P)H dehydrogenase (quinone): 125200789, 125206751, 125209441, FQR1 (125210453), 125215097, 125220219.
  Phylloquinol <=> Phylloquinone. Phylloquinone + NADH + H+ <=> Phylloquinol + NAD+ (R03816, EC 1.6.5.2). Catalysed by NAD(P)H dehydrogenase (quinone): 125200789, 125206751, 125209441, FQR1, 125215097, 125220219.
  L-Glutamate <=> 2-Oxoglutarate. 2 L-Glutamate + NAD+ <=> L-Glutamine + 2-Oxoglutarate + NADH + H+ (R00093, EC 1.4.1.14). Catalysed by glutamate synthase (NADH): 125213241, 125213411.
  2-Oxoglutarate <=> Succinyl-CoA. 2-Oxoglutarate + CoA + NAD+ <=> Succinyl-CoA + CO2 + NADH + H+ (R08549, EC 1.2.1.105). Catalysed by 2-oxoglutarate dehydrogenase E1 component: 125197102, 125213122, 125222013; dihydrolipoyl dehydrogenase: 125185625, 125193974, 125204816, 125205348, 125205643, 125214654; 2-oxoglutarate dehydrogenase E2 component (dihydrolipoamide succinyltransferase): 125205331, 125222745.
  L-Glutamate <=> L-Glutamyl 5-phosphate. ATP + L-Glutamate <=> ADP + L-Glutamyl 5-phosphate (R00239, EC 2.7.2.11). Catalysed by delta-1-pyrroline-5-carboxylate synthetase: 125223260, 125224115.
  L-Glutamate <=> N-Acetyl-L-glutamate. Acetyl-CoA + L-Glutamate <=> CoA + N-Acetyl-L-glutamate (R00259, EC 2.3.1.1). Catalysed by glutamate N-acetyltransferase / amino-acid N-acetyltransferase: 125214964; amino-acid N-acetyltransferase: 125201052, 125207679.
  N-Acetyl-L-glutamate <=> N-Acetyl-L-glutamate 5-phosphate. ATP + N-Acetyl-L-glutamate <=> ADP + N-Acetyl-L-glutamate 5-phosphate (R02649, EC 2.7.2.8). Catalysed by acetylglutamate kinase: 125203945, 125208138.
  Uroporphyrinogen I <=> Coproporphyrinogen I. Uroporphyrinogen I <=> Coproporphyrinogen I + 4 CO2 (R04972, EC 4.1.1.37). Catalysed by uroporphyrinogen decarboxylase: HEME1, HEME2.
  Coproporphyrinogen III <=> Coproporphyrin III. Coproporphyrinogen III + 3 Oxygen <=> Coproporphyrin III + 3 Hydrogen peroxide (R04178, EC 1.3.3.15). Catalysed by protoporphyrinogen/coproporphyrinogen III oxidase: HEMG2, PPOX.
  Protoporphyrin <=> Magnesium protoporphyrin. ATP + Protoporphyrin + Magnesium cation + H2O <=> ADP + Orthophosphate + Magnesium protoporphyrin + 2 H+ (R03877, EC 6.6.1.1). Catalysed by magnesium chelatase subunit H: GUN5 (125205321); magnesium chelatase subunit D: ALB1 (125189002); magnesium chelatase subunit I: 125189289, 125208573, 125213907.
  Magnesium protoporphyrin <=> Magnesium protoporphyrin monomethyl ester. S-Adenosyl-L-methionine + Magnesium protoporphyrin <=> S-Adenosyl-L-homocysteine + Magnesium protoporphyrin monomethyl ester (R04237, EC 2.1.1.11). Catalysed by magnesium-protoporphyrin O-methyltransferase: CHLM (125190110).
  Magnesium protoporphyrin monomethyl ester <=> 13(1)-Hydroxy-magnesium-protoporphyrin IX 13-monomethyl ester. Magnesium protoporphyrin monomethyl ester + NADPH + H+ + Oxygen <=> 13(1)-Hydroxy-magnesium-protoporphyrin IX 13-monomethyl ester + NADP+ + H2O (R06265, EC 1.14.13.81). Catalysed by magnesium-protoporphyrin IX monomethyl ester (oxidative) cyclase: 125189047, 125194239.
  13(1)-Hydroxy-magnesium-protoporphyrin IX 13-monomethyl ester <=> 13(1)-Oxo-magnesium-protoporphyrin IX 13-monomethyl ester. 13(1)-Hydroxy-magnesium-protoporphyrin IX 13-monomethyl ester + NADPH + H+ + Oxygen <=> 13(1)-Oxo-magnesium-protoporphyrin IX 13-monomethyl ester + NADP+ + 2 H2O (R06266, EC 1.14.13.81). Catalysed by magnesium-protoporphyrin IX monomethyl ester (oxidative) cyclase: 125189047, 125194239.
  13(1)-Oxo-magnesium-protoporphyrin IX 13-monomethyl ester <=> Divinylprotochlorophyllide. 13(1)-Oxo-magnesium-protoporphyrin IX 13-monomethyl ester + NADPH + H+ + Oxygen <=> Divinylprotochlorophyllide + NADP+ + 2 H2O (R06267, EC 1.14.13.81). Catalysed by magnesium-protoporphyrin IX monomethyl ester (oxidative) cyclase: 125189047, 125194239.
  Heme <=> Heme O. Heme + H2O + trans,trans-Farnesyl diphosphate <=> Heme O + Diphosphate (R07411, EC 2.5.1.141). Catalysed by heme o synthase: 125192850, 125211327.
  Heme O <=> Heme A. Heme O + H2O + 2 Acceptor <=> Heme A + 2 Reduced acceptor (R07412, EC 1.17.99.9). Catalysed by heme a synthase: 125211248, COX15 (125218495).
  Heme <=> Biliverdin. Heme + 6 Reduced ferredoxin + 3 Oxygen + 6 H+ <=> Biliverdin + Fe2+ + CO + 6 Oxidized ferredoxin + 3 H2O (R11579, EC 1.14.15.20). Catalysed by heme oxygenase (biliverdin-producing, ferredoxin): 125186458, 125189469, 125196102.
  3-Phospho-D-glycerate <=> 3-Phospho-D-glyceroyl phosphate. ATP + 3-Phospho-D-glycerate <=> ADP + 3-Phospho-D-glyceroyl phosphate (R01512, EC 2.7.2.3). Catalysed by phosphoglycerate kinase: 125191210, 125194092, 125194317, 125222926.
  3-Phospho-D-glycerate <=> 3-Phosphonooxypyruvate. 3-Phospho-D-glycerate + NAD+ <=> 3-Phosphonooxypyruvate + NADH + H+ (R01513, EC 1.1.1.95). Catalysed by D-3-phosphoglycerate dehydrogenase / 2-oxoglutarate reductase: 125195707, 125204933, 125205265, 125207613, 125222424.
  L-Serine <=> Pyruvate. L-Serine <=> Pyruvate + Ammonia (R00220, EC 4.3.1.19). Catalysed by threonine dehydratase: 125201389, 125219526.
  L-Serine <=> O-Phospho-L-serine. O-Phospho-L-serine + H2O <=> L-Serine + Orthophosphate (R00582, EC 3.1.3.3). Catalysed by phosphoserine phosphatase: PSP (125212441).
  O-Phospho-L-serine <=> 3-Phosphonooxypyruvate. O-Phospho-L-serine + 2-Oxoglutarate <=> 3-Phosphonooxypyruvate + L-Glutamate (R04173, EC 2.6.1.52). Catalysed by phosphoserine aminotransferase: 125205866.
  L-Cystathionine <=> L-Homocysteine. L-Cystathionine + H2O <=> L-Homocysteine + Ammonia + Pyruvate (R01286, EC 4.4.1.13). Catalysed by cysteine-S-conjugate beta-lyase: 125213449.
  2-(2'-Methylthio)ethylmalic acid <=> 3-(2'-Methylthio)ethylmalic acid (R08620, EC 4.2.1.170). Catalysed by 3-isopropylmalate/(R)-2-methylmalate dehydratase large subunit: 125197156, 125222311.
  2-Oxo-5-methylthiopentanoic acid <=> Homomethionine. 2-Oxo-5-methylthiopentanoic acid + L-Amino acid <=> Homomethionine + 2-Oxo acid (R08622, EC 2.6.1.-). Catalysed by branched-chain amino acid aminotransferase: 125201571, 125202709, 125203101.
  4-Methylthiobutylthiohydroximate <=> 3-Methylthiopropyl-desulfoglucosinolate. 4-Methylthiobutylthiohydroximate + UDP-glucose <=> 3-Methylthiopropyl-desulfoglucosinolate + UDP (R08668, EC 2.4.1.195). Catalysed by N-hydroxythioamide S-beta-glucosyltransferase: UGT74B1.
  L-Homocysteine <=> L-Methionine. 5-Methyltetrahydropteroyltri-L-glutamate + L-Homocysteine <=> Tetrahydropteroyltri-L-glutamate + L-Methionine (R04405, EC 2.1.1.14). Catalysed by 5-methyltetrahydropteroyltriglutamate--homocysteine methyltransferase: 125201060, 125212790, 125214868, 125219384, 125222933.
  L-Homocysteine <=> L-Methionine. S-Methyl-L-methionine + L-Homocysteine <=> 2 L-Methionine (R11063, EC 2.1.1.10). Catalysed by homocysteine S-methyltransferase: 125197508, HMT-1 (125214855), HMT2 (125222041).
  2-Phospho-D-glycerate <=> Phosphoenolpyruvate. 2-Phospho-D-glycerate <=> Phosphoenolpyruvate + H2O (R00658, EC 4.2.1.11). Catalysed by enolase 1/2/3: ENOC (125190630), 125215311, ENO1 (125216673), 125222033, 125222716.
  2-Phospho-D-glycerate <=> 3-Phospho-D-glycerate (R01518, EC 5.4.2.11, 5.4.2.12). Catalysed by 2,3-bisphosphoglycerate-dependent phosphoglycerate mutase: 125201233, 125212173; 2,3-bisphosphoglycerate-independent phosphoglycerate mutase: 125186687, 125213545; 2,3-bisphosphoglycerate-dependent phosphoglycerate mutase: 125211952, 125216782.
  Ammonia <=> L-Glutamine. L-Glutamine + H2O <=> L-Glutamate + Ammonia (R00256, EC 6.3.5.5). Catalysed by carbamoyl-phosphate synthase large subunit: 125217556, 125221105; carbamoyl-phosphate synthase small subunit: CARA, 125198399.
  L-Proline <=> (S)-1-Pyrroline-5-carboxylate. L-Proline + NAD+ <=> (S)-1-Pyrroline-5-carboxylate + NADH + H+ (R01248, EC 1.5.1.2). Catalysed by pyrroline-5-carboxylate reductase: 125188336, 125216690.
  L-Proline <=> (S)-1-Pyrroline-5-carboxylate. L-Proline + NADP+ <=> (S)-1-Pyrroline-5-carboxylate + NADPH + H+ (R01251, EC 1.5.1.2). Catalysed by pyrroline-5-carboxylate reductase: 125188336, 125216690.
  L-Proline <=> (S)-1-Pyrroline-5-carboxylate. L-Proline + Quinone <=> (S)-1-Pyrroline-5-carboxylate + Hydroquinone (R01253, EC 1.5.5.2). Catalysed by proline dehydrogenase: 125185244, 125197307, 125203581.
  ATP + Glycerol <=> ADP + sn-Glycerol 3-phosphate (R00847, EC 2.7.1.30). Catalysed by glycerol kinase: NHO1 (125188838).
  Links sn-Glycerol 3-phosphate and Glycerol. sn-Glycerol 3-phosphate + H2O <=> Glycerol + Orthophosphate (R00841, EC 3.1.3.21). Catalysed by (DL)-glycerol-3-phosphatase: GS1 (125186686).
  ADP <=> ATP. ATP + H2O <=> ADP + Orthophosphate (R00086, EC 3.6.1.15, 3.6.1.5). Catalysed by apyrase: 125206036; nucleoside-triphosphatase: 125215518; apyrase: 125208593, 125217806, 125221221, 125221231, 125222774.
  Links 1-Acylglycerol and Glycerol. 1-Acylglycerol + H2O <=> Glycerol + Fatty acid (R01351, EC 3.1.1.23). Catalysed by acylglycerol lipase: 125187901, 125211158, 125213478, 125221807.
  Links D-Glyceraldehyde and D-Glycerate. D-Glyceraldehyde + NAD+ + H2O <=> D-Glycerate + NADH + H+ (R01752, EC 1.2.1.3). Catalysed by aldehyde dehydrogenase (NAD+): 125201933, ALDH2B7, 125204180, 125209037, ALDH3F1, 125214559, 125220705, 125221212, 125221214, 125221545, 125222771, 125223625; aldehyde dehydrogenase family 7 member A1: 125207407, 125208530.
  Links Triacylglycerol and 1,2-Diacyl-sn-glycerol. Triacylglycerol + H2O <=> 1,2-Diacyl-sn-glycerol + Fatty acid (R02250, EC 3.1.1.3). Catalysed by TAG lipase / steryl ester hydrolase / phospholipase A2 / LPA acyltransferase: SDP1 (125189115), 125190680.
  1,2-Diacyl-sn-glycerol <=> Phosphatidate. Phosphatidate + H2O <=> 1,2-Diacyl-sn-glycerol + Orthophosphate (R02239, EC 3.1.3.4). Catalysed by phosphatidate phosphatase LPIN: 125201171, 125203258, 125212424, 125214169, 125222089; diacylglycerol diphosphate phosphatase / phosphatidate phosphatase: 125186282, 125190836, 125200323, 125200350, 125200353, PAP1 (125204016), 125210664, 125211545, 125215764.
  Phosphatidylserine <=> Phosphatidylethanolamine. Phosphatidylserine <=> Phosphatidylethanolamine + CO2 (R02055, EC 4.1.1.65). Catalysed by phosphatidylserine decarboxylase: PSD1 (125195771), 125220128.
  Phosphatidylethanolamine <=> Phosphatidate. Phosphatidylethanolamine + H2O <=> Ethanolamine + Phosphatidate (R02051, EC 3.1.4.4). Catalysed by phospholipase D1/2: 125188332, 125188639, 125190260, 125193212, 125195702, 125196456, 125203624, 125204792, 125205600, 125205624, PLDP1 (125205998), PLDEPSILON (125207579), 125211664, 125215100, 125221481, 125223088, 125224061; phospholipase D3/4: 125212979.
  Phosphatidate <=> CDP-diacylglycerol. CTP + Phosphatidate <=> Diphosphate + CDP-diacylglycerol (R01799, EC 2.7.7.41). Catalysed by phosphatidate cytidylyltransferase: 125190529, 125193967, 125196263, 125200768, 125208324, 125221392.
  Phosphatidylcholine <=> Phosphatidate. Phosphatidylcholine + H2O <=> Phosphatidate + Choline (R01310, EC 3.1.4.4). Catalysed by phospholipase D1/2: 125188332, 125188639, 125190260, 125193212, 125195702, 125196456, 125203624, 125204792, 125205600, 125205624, PLDP1, PLDEPSILON, 125211664, 125215100, 125221481, 125223088, 125224061; phospholipase D3/4: 125212979.
  Phosphatidate <=> 1-Acyl-sn-glycerol 3-phosphate. Phosphatidate + CoA <=> 1-Acyl-sn-glycerol 3-phosphate + Acyl-CoA (R02241, EC 2.3.1.51). Catalysed by 1-acyl-sn-glycerol-3-phosphate acyltransferase: 125190351, 125192077; lysocardiolipin and lysophospholipid acyltransferase: LPAT4 (125191737); lysophospholipid acyltransferase: 125192484, 125212344; lysophosphatidic acid acyltransferase / lysophosphatidylinositol acyltransferase: 125187020, 125189421, 125210432; TAG lipase / steryl ester hydrolase / phospholipase A2 / LPA acyltransferase: SDP1, 125190680.
  Phosphatidylcholine <=> 1,2-Diacyl-sn-glycerol. Phosphatidylcholine + H2O <=> 1,2-Diacyl-sn-glycerol + Choline phosphate (R01312, EC 3.1.4.3). Catalysed by phospholipase C: 125186867, NPC2 (125188758), NPC1 (125200788), 125202083, 125202640, 125223990.
  1,2-Diacyl-sn-glycerol <=> Phosphatidate. ATP + 1,2-Diacyl-sn-glycerol <=> ADP + Phosphatidate (R02240, EC 2.7.1.107). Catalysed by diacylglycerol kinase (ATP): 125187544, 125188726, 125191182, 125196011, 125196399, 125196794, 125202219, DGK1 (125213525), 125214939, DGK2 (125215758).

This pathway is Biosynthesis of secondary metabolites - Salvia hispanica (chia).
KEGG pathway shis01110
